Methane metabolism in Lacticaseibacillus paracasei
Subsystem of Lactobacillus paracasei strain IIA (Tjmoutinho/Lactobacillus), a genome-scale metabolic model of Lacticaseibacillus paracasei. It holds 4 reactions and 8 genes.
The model file names no subsystems; reactions are grouped by the subsystem or pathway that their identifiers have in BiGG, VMH, KEGG or MetaCyc, so a group may be only a fragment of its pathway.

- D-arabino-6-Phospho-hex-3-ulose <-> D-fructose-6-phosphate in the cytosol. D-arabino-hex-3-ulose-6-phosphate isomerase (EC 5.3.1.27), encoded by 1597__SBML_DOToSBML_DOT__peg_._1482 or 1597__SBML_DOToSBML_DOT__peg_._1512.
- ATP + D-fructose-6-phosphate <-> ADP + H+ + D-fructose-1,6-bisphosphate in the cytosol. ATP:D-fructose-6-phosphate 1-phosphotransferase (EC 2.7.1.11), encoded by 1597__SBML_DOToSBML_DOT__peg_._412 or 1597__SBML_DOToSBML_DOT__peg_._569.
- H2O + D-fructose-1,6-bisphosphate -> Phosphate + D-fructose-6-phosphate in the cytosol. D-Fructose-1,6-bisphosphate 1-phosphohydrolase (EC 3.1.3.11), encoded by 1597__SBML_DOToSBML_DOT__peg_._2878 or 1597__SBML_DOToSBML_DOT__peg_._568.
- D-fructose-1,6-bisphosphate <-> Glycerone-phosphate + Glyceraldehyde3-phosphate in the cytosol. D-fructose-1,6-bisphosphate D-glyceraldehyde-3-phosphate-lyase (glycerone-phosphate-forming) (EC 4.1.2.13), encoded by 1597__SBML_DOToSBML_DOT__peg_._1431 or 1597__SBML_DOToSBML_DOT__peg_._1690.